Cardiolipin Biosynthesis CL(14:1(9Z)/18:1(11Z)/20:0/20:4(5Z,8Z,11Z,14Z)) (SMP0097525, PW098548)

Organism: Drosophila melanogaster
Category: Metabolic

Description
Cardiolipin (CL) is an important component of the inner mitochondrial membrane where it constitutes about 20% of the total lipid composition. It is essential for the optimal function of numerous enzymes that are involved in mitochondrial energy metabolism (Wikipedia). Cardiolipin biosynthesis occurs mainly in the mitochondria, but there also exists an alternative synthesis route for CDP-diacylglycerol that takes place in the endoplasmic reticulum. This second route may supplement this pathway. All membrane-localized enzymes are coloured dark green in the image. First, dihydroxyacetone phosphate (or glycerone phosphate) from glycolysis is used by the cytosolic enzyme glycerol-3-phosphate dehydrogenase [NAD(+)] to synthesize sn-glycerol 3-phosphate. Second, the mitochondrial outer membrane enzyme glycerol-3-phosphate acyltransferase esterifies an acyl-group to the sn-1 position of sn-glycerol 3-phosphate to form 1-acyl-sn-glycerol 3-phosphate (lysophosphatidic acid or LPA). Third, the enzyme 1-acyl-sn-glycerol-3-phosphate acyltransferase converts LPA into phosphatidic acid (PA or 1,2-diacyl-sn-glycerol 3-phosphate) by esterifying an acyl-group to the sn-2 position of the glycerol backbone. PA is then transferred to the inner mitochondrial membrane to continue cardiolipin synthesis. Fourth, magnesium-dependent phosphatidate cytidylyltransferase catalyzes the conversion of PA into CDP-diacylglycerol. Fifth, CDP-diacylglycerol--glycerol-3-phosphate 3-phosphatidyltransferase synthesizes phosphatidylglycerophosphate (PGP). Sixth, phosphatidylglycerophosphatase and protein-tyrosine phosphatase dephosphorylates PGP to form phosphatidylglycerol (PG). Last, cardiolipin synthase catalyzes the synthesis of cardiolipin by transferring a phosphatidyl group from a second CDP-diacylglycerol to PG. It requires a divalent metal cation cofactor.

Steps
1. NADH + Dihydroxyacetone phosphate + Hydrogen Ion => NAD + Glycerol 3-phosphate; enzyme: Glycerol-3-phosphate dehydrogenase [NAD(+)], cytoplasmic (Gpdh)
2. Myristoleoyl-CoA + Glycerol 3-phosphate => Coenzyme A + LPA(14:1(9Z)/0:0); enzyme: BcDNA.GH07066 (mino)
3. LPA(14:1(9Z)/0:0) + cis-Vaccenoyl-CoA => Coenzyme A + PA(14:1(9Z)/18:1(11Z)); enzyme: 1-acyl-sn-glycerol-3-phosphate acyltransferase (Agpat1)
4. Transport: PA(14:1(9Z)/18:1(11Z)) [Mitochondrial Outer Membrane] => PA(14:1(9Z)/18:1(11Z)) [Mitochondrial Inner Membrane]
5. Cytidine triphosphate + PA(14:1(9Z)/18:1(11Z)) => CDP-DG(14:1(9Z)/18:1(11Z)) + Pyrophosphate; enzyme: Phosphatidate cytidylyltransferase (CdsA-RA); EC 2.7.7.41
6. CDP-DG(14:1(9Z)/18:1(11Z)) + Glycerol 3-phosphate => Cytidine monophosphate + PGP(14:1(9Z)/18:1(11Z)); enzyme: CDP-diacylglycerol--glycerol-3-phosphate 3-phosphatidyltransferase (PL D); EC 2.7.8.5
7. PGP(14:1(9Z)/18:1(11Z)) + Water => PG(14:1(9Z)/18:1(11Z)) + Phosphate; enzyme: Phosphatidylglycerophosphatase and protein-tyrosine phosphatase 1 (PTPMT1)
8. PG(14:1(9Z)/18:1(11Z)) + CDP-DG(20:0/20:4(5Z,8Z,11Z,14Z)) => Cytidine monophosphate + CL(14:1(9Z)/18:1(11Z)/20:0/20:4(5Z,8Z,11Z,14Z)); enzyme: Probable cardiolipin synthase (CMP-forming) (CLS)

Linked pathways
Glycolysis via Dihydroxyacetone phosphate

Proteins
Phosphatidate cytidylyltransferase (CdsA-RA, B6IDT4); BcDNA.GH07066 (mino, Q9Y137); 1-acyl-sn-glycerol-3-phosphate acyltransferase (Agpat1, Q9VYJ4); Glycerol-3-phosphate dehydrogenase [NAD(+)], cytoplasmic (Gpdh, Q9VML0); CDP-diacylglycerol--glycerol-3-phosphate 3-phosphatidyltransferase (PL D, Q9VE36); Phosphatidylglycerophosphatase and protein-tyrosine phosphatase 1 (PTPMT1, Q9VCI6); Probable cardiolipin synthase (CMP-forming) (CLS, Q9VBN4)

Metabolites
CDP-DG(14:1(9Z)/18:1(11Z)); CDP-DG(20:0/20:4(5Z,8Z,11Z,14Z)); CL(14:1(9Z)/18:1(11Z)/20:0/20:4(5Z,8Z,11Z,14Z)); Coenzyme A; Cytidine monophosphate; Cytidine triphosphate; Dihydroxyacetone phosphate; Glycerol 3-phosphate; Hydrogen Ion; LPA(14:1(9Z)/0:0); Myristoleoyl-CoA; NAD; NADH; PA(14:1(9Z)/18:1(11Z)); PG(14:1(9Z)/18:1(11Z)); PGP(14:1(9Z)/18:1(11Z)); Phosphate; Pyrophosphate; Water; cis-Vaccenoyl-CoA